Cardiolipin Biosynthesis CL(10:0/a-15:0/17:0/i-24:0) (PW181327)

Organism: Homo sapiens
Category: Metabolic

Summary:
Cardiolipin (CL) is an important component of the inner mitochondrial membrane where it constitutes about 20% of the total lipid composition. It is essential for the optimal function of numerous enzymes that are involved in mitochondrial energy metabolism (Wikipedia). Cardiolipin biosynthesis occurs mainly in the mitochondria, but there also exists an alternative synthesis route for CDP-diacylglycerol that takes place in the endoplasmic reticulum. This second route may supplement this pathway. All membrane-localized enzymes are coloured dark green in the image. First, dihydroxyacetone phosphate (or glycerone phosphate) from glycolysis is used by the cytosolic enzyme glycerol-3-phosphate dehydrogenase [NAD(+)] to synthesize sn-glycerol 3-phosphate. Second, the mitochondrial outer membrane enzyme glycerol-3-phosphate acyltransferase esterifies an acyl-group to the sn-1 position of sn-glycerol 3-phosphate to form 1-acyl-sn-glycerol 3-phosphate (lysophosphatidic acid or LPA). Third, the enzyme 1-acyl-sn-glycerol-3-phosphate acyltransferase converts LPA into phosphatidic acid (PA or 1,2-diacyl-sn-glycerol 3-phosphate) by esterifying an acyl-group to the sn-2 position of the glycerol backbone. PA is then transferred to the inner mitochondrial membrane to continue cardiolipin synthesis. Fourth, magnesium-dependent phosphatidate cytidylyltransferase catalyzes the conversion of PA into CDP-diacylglycerol. Fifth, CDP-diacylglycerol--glycerol-3-phosphate 3-phosphatidyltransferase synthesizes phosphatidylglycerophosphate (PGP). Sixth, phosphatidylglycerophosphatase and protein-tyrosine phosphatase dephosphorylates PGP to form phosphatidylglycerol (PG). Last, cardiolipin synthase catalyzes the synthesis of cardiolipin by transferring a phosphatidyl group from a second CDP-diacylglycerol to PG. It requires a divalent metal cation cofactor.

References:
PMID 16678169, PMID 21173190, PMID 22409430, PMID 18238778